Transport, Inner Membrane in an organism or community that the file does not name (part 3 of 3)
Subsystem of SRR9219989.asm1 (Gibbons-Lab/2021_microbiome_course_data), a genome-scale metabolic model of an organism or community that the file does not name. It holds 406 reactions and 340 genes.
The model file names no subsystems; reactions are grouped by the subsystem or pathway that their identifiers have in BiGG, VMH, KEGG or MetaCyc, so a group may be only a fragment of its pathway.

- Sodium [periplasm] + (R)-Pantothenate [periplasm] => Sodium [cytosol] + (R)-Pantothenate [cytosol]. Pantothenate sodium symporter (periplasm), encoded by k141_212_18.
- Propanal [cytosol] <=> Propanal [periplasm]. Propanal transport via channel (periplasm), no gene assigned.
- H+ [periplasm] + Propionate (n-C3:0) [periplasm] => H+ [cytosol] + Propionate (n-C3:0) [cytosol]. H+/Propionate symporter (periplasm), encoded by k141_179_57.
- Sodium [periplasm] + Propionate (n-C3:0) [periplasm] => Sodium [cytosol] + Propionate (n-C3:0) [cytosol]. Na+/Propionate symporter (periplasm), encoded by k141_179_57 or k141_264_138.
- H+ [periplasm] + Phenylpropanoate [periplasm] => H+ [cytosol] + Phenylpropanoate [cytosol]. 3-phenylpropionate transport via proton symport, reversible (periplasm), encoded by k141_237_33.
- ATP [cytosol] + H2O [cytosol] + L-Prolinylglycine [periplasm] => ADP [cytosol] + H+ [cytosol] + Phosphate [cytosol] + L-Prolinylglycine [cytosol]. L-Prolinylglycine (Pro-Gly) transport via ABC system (periplasm), encoded by k141_85_3 and k141_85_4 and k141_85_5 and k141_85_6 and k141_85_8.
- ATP [cytosol] + H2O [cytosol] + L-Proline [periplasm] => ADP [cytosol] + H+ [cytosol] + Phosphate [cytosol] + L-Proline [cytosol]. L-proline transport via ABC system (periplasm), encoded by k141_65_7 or (k141_112_10 and k141_112_11) or (k141_65_5 and k141_65_6 and k141_65_7) or (k141_188_116 and k141_188_117 and k141_188_118 and k141_87_23) or (k141_212_2 and k141_212_3 and k141_212_5 and k141_212_6).
- H+ [periplasm] + L-Proline [periplasm] => H+ [cytosol] + L-Proline [cytosol]. L-proline reversible transport via proton symport (periplasm), encoded by k141_179_11 or k141_263_35.
- Sodium [periplasm] + L-Proline [periplasm] => Sodium [cytosol] + L-Proline [cytosol]. Na+/Proline-L symporter (periplasm), encoded by k141_264_138.
- Pseudouridine [periplasm] => Pseudouridine [cytosol]. Pseudouridine transport via permease, encoded by k141_270_90.
- ATP [cytosol] + H2O [cytosol] + Putrescine [periplasm] => ADP [cytosol] + H+ [cytosol] + Phosphate [cytosol] + Putrescine [cytosol]. Putrescine transport via ABC system (periplasm) (EC 3.6.3.31), encoded by k141_188_111 or (k141_252_87 and k141_264_33) or (k141_57_32 and k141_57_33) or (k141_57_32 and k141_57_33 and k141_57_35) or (k141_252_85 and k141_252_86 and k141_252_87 and k141_252_88) or (k141_264_33 and k141_264_34 and k141_264_35 and k141_264_36) or (k141_57_32 and k141_57_33 and k141_57_34 and k141_57_35).
- Ornithine [cytosol] + Putrescine [periplasm] <=> Ornithine [periplasm] + Putrescine [cytosol]. Putrescine/ornithine antiporter (periplasm), encoded by k141_84_87.
- L-Arginine [periplasm] + Ornithine [cytosol] <=> L-Arginine [cytosol] + Ornithine [periplasm]. Arginine/ornithine antiporter (periplasm), encoded by k141_170_15.
- Agmatine [cytosol] + L-Arginine [periplasm] <=> Agmatine [periplasm] + L-Arginine [cytosol]. Arginine/agmatine antiport (periplasm), encoded by k141_179_6.
- L-Arginine [cytosol] + H+ [periplasm] => L-Arginine [periplasm] + H+ [cytosol]. L-arginine transport out via proton antiport (cytoplasm to periplasm), encoded by k141_78_61.
- L-Arginine [periplasm] + ATP [cytosol] + H2O [cytosol] => ADP [cytosol] + L-Arginine [cytosol] + H+ [cytosol] + Phosphate [cytosol]. L-arginine transport via ABC system (periplasm) (EC 3.6.3.21), encoded by (k141_192_296 and k141_212_2) or (k141_27_61 and k141_27_62 and k141_27_63) or (k141_212_2 and k141_212_3 and k141_212_5 and k141_212_6) or (k141_252_92 and k141_252_93 and k141_252_94 and k141_252_95) or (k141_27_61 and k141_27_62 and k141_27_63 and k141_27_65) or (k141_252_91 and k141_252_92 and k141_252_93 and k141_252_94 and k141_252_95).
- L-Arginine [periplasm] + H+ [periplasm] => L-Arginine [cytosol] + H+ [cytosol]. L lysine transport in via proton symport  periplasm, encoded by k141_270_98.
- ATP [cytosol] + H2O [cytosol] + Ornithine [periplasm] => ADP [cytosol] + H+ [cytosol] + Ornithine [cytosol] + Phosphate [cytosol]. Ornithine transport via ABC system (periplasm) (EC 3.6.3.21), encoded by (k141_27_61 and k141_27_62 and k141_27_63) or (k141_252_91 and k141_27_61 and k141_27_62 and k141_27_63) or (k141_27_61 and k141_27_62 and k141_27_63 and k141_27_65).
- H+ [periplasm] + Putrescine [periplasm] => H+ [cytosol] + Putrescine [cytosol]. Putrescine transport in via proton symport, encoded by k141_186_5 or k141_29_52 or k141_84_87.
- Pyridoxamine [periplasm] => Pyridoxamine [cytosol]. Pyridoxamine import, no gene assigned.
- Pyridoxine [periplasm] => Pyridoxine [cytosol]. Pyridoxine import, no gene assigned.
- Pyridoxal [periplasm] => Pyridoxal [cytosol]. Pyridoxal import, no gene assigned.
- H+ [periplasm] + Pyruvate [periplasm] => H+ [cytosol] + Pyruvate [cytosol]. Pyruvate reversible transport via proton symport (periplasm), encoded by k141_179_57.
- Sodium [periplasm] + Pyruvate [periplasm] => Sodium [cytosol] + Pyruvate [cytosol]. Pyruvate transport via sodium symport, encoded by k141_179_57.
- P-methyltoluene [periplasm] => P-methyltoluene [cytosol]. P methyltoluene passive diffusion, no gene assigned.
- H+ [periplasm] + Quinate [periplasm] => H+ [cytosol] + Quinate [cytosol]. Quinateproton symport transport, encoded by k141_110_21.
- ATP [cytosol] + H2O [cytosol] + D-Ribose [periplasm] => ADP [cytosol] + H+ [cytosol] + Phosphate [cytosol] + D-Ribose [cytosol]. D-ribose transport via ABC system (periplasm) (EC 3.6.3.17), encoded by k141_270_106 or (k141_179_34 and k141_179_35 and k141_179_36) or (k141_237_44 and k141_97_4 and k141_97_5) or (k141_61_100 and k141_61_97 and k141_61_99) or (k141_61_97 and k141_61_98 and k141_61_99) or (k141_97_2 and k141_97_3 and k141_97_4) or (k141_61_100 and k141_61_97 and k141_61_98 and k141_61_99) or (k141_97_2 and k141_97_3 and k141_97_4 and k141_97_5).
- H+ [periplasm] + L-Rhamnose [periplasm] => H+ [cytosol] + L-Rhamnose [cytosol]. L-rhamnose transport via proton symport (periplasm), encoded by k141_66_39.
- ATP [cytosol] + H2O [cytosol] + Salmochelin-S4 [cytosol] => ADP [cytosol] + H+ [cytosol] + Phosphate [cytosol] + Salmochelin-S4 [periplasm]. Salmochelin S4 transport via ABC system periplasm, encoded by k141_45_44 or k141_98_84.
- H+ [periplasm] + Shikimate [periplasm] => H+ [cytosol] + Shikimate [cytosol]. Shikimate transport in via proton symport (periplasm), encoded by k141_110_21 or k141_85_133.
- ATP [cytosol] + H2O [cytosol] + Sulfite [periplasm] => ADP [cytosol] + H+ [cytosol] + Phosphate [cytosol] + Sulfite [cytosol]. Sulfite transport via ABC system (periplasm), encoded by k141_143_81 and k141_143_82 and k141_143_83 and k141_66_49.
- Sodium [periplasm] + Sulfate [periplasm] => Sodium [cytosol] + Sulfate [cytosol]. Sulfate transport via sodium symport, encoded by k141_27_45.
- ATP [cytosol] + H2O [cytosol] + Sulfoacetate [periplasm] => ADP [cytosol] + H+ [cytosol] + Phosphate [cytosol] + Sulfoacetate [cytosol]. Sulfoacetate transport via ABC system (periplasm), encoded by k141_263_4 or k141_98_62 or (k141_263_4 and k141_98_64) or (k141_98_62 and k141_98_65) or (k141_263_3 and k141_263_4 and k141_98_64) or (k141_98_62 and k141_98_64 and k141_98_65).
- 3 H+ [periplasm] + D-tartrate [periplasm] => 3 H+ [cytosol] + D-tartrate [cytosol]. D-tartrate transport via proton symport (3 H) (periplasm), encoded by k141_251_4.
- ATP [cytosol] + H2O [cytosol] + Taurine [periplasm] => ADP [cytosol] + H+ [cytosol] + Phosphate [cytosol] + Taurine [cytosol]. Taurine transport via ABC system (periplasm) (EC 3.6.3.36), encoded by k141_263_4 or (k141_263_4 and k141_98_64) or (k141_263_3 and k141_263_4 and k141_263_5) or (k141_263_3 and k141_263_4 and k141_98_64) or (k141_98_62 and k141_98_64 and k141_98_65).
- Thiocyanate [periplasm] <=> Thiocyanate [cytosol]. Thiocyanate transport via diffusion  periplasm to periplasm, spontaneous (no gene).
- H+ [periplasm] + Thymidine [periplasm] => H+ [cytosol] + Thymidine [cytosol]. Thymidine transport in via proton symport (periplasm), encoded by k141_26_29 or k141_56_10.
- ATP [cytosol] + H2O [cytosol] + Thiamin [periplasm] => ADP [cytosol] + H+ [cytosol] + Phosphate [cytosol] + Thiamin [cytosol]. Thiamine transport via ABC system (periplasm), encoded by k141_4_67 and k141_4_68 and k141_4_69.
- H+ [periplasm] + Thymine [periplasm] => H+ [cytosol] + Thymine [cytosol]. Thymine transport out via proton antiport  periplasm, encoded by k141_72_21.
- 2 4 6 Trinitrotoluene [periplasm] => 2 4 6 Trinitrotoluene [cytosol]. Trinitrotoluene transport via diffusion  periplasm to cytosol  irreversible, no gene assigned.
- H+ [periplasm] + Tetracycline [periplasm] => H+ [cytosol] + Tetracycline [cytosol]. Tetracycline transport, no gene assigned.
- H+ [periplasm] + Urate [periplasm] => H+ [cytosol] + Urate [cytosol]. Uric acid transporter, encoded by k141_78_28.
- H+ [periplasm] + Uracil [periplasm] => H+ [cytosol] + Uracil [cytosol]. Uracil transport in via proton symport (periplasm), encoded by k141_143_13 or k141_264_147 or k141_78_28 or k141_85_120.
- Urea [periplasm] <=> Urea [cytosol]. Urea transport via facilitate diffusion (periplasm), encoded by k141_66_59.
- H+ [periplasm] + Uridine [periplasm] => H+ [cytosol] + Uridine [cytosol]. Uridine transport in via proton symport (periplasm), encoded by k141_26_29 or k141_56_10.
- H+ [periplasm] + Xanthine [periplasm] => H+ [cytosol] + Xanthine [cytosol]. Xanthine transport in via proton symport (periplasm), encoded by k141_143_13 or k141_78_23 or k141_78_28 or k141_85_120.
- H+ [periplasm] + Xanthosine [periplasm] => H+ [cytosol] + Xanthosine [cytosol]. Xanthosine transport via proton symport (periplasm), encoded by k141_143_101.
- H+ [periplasm] + L-Xylulose [periplasm] => H+ [cytosol] + L-Xylulose [cytosol]. L-xylulose transport in via proton symport (periplasm), encoded by k141_85_41 and k141_85_42 and k141_85_43.
- ATP [cytosol] + H2O [cytosol] + D-Xylose [periplasm] => ADP [cytosol] + H+ [cytosol] + Phosphate [cytosol] + D-Xylose [cytosol]. D-xylose transport via ABC system (periplasm), encoded by k141_85_30 and k141_85_31 and k141_85_32.
- H+ [periplasm] + D-Xylose [periplasm] => H+ [cytosol] + D-Xylose [cytosol]. D-xylose transport in via proton symport (periplasm), encoded by k141_189_26 or k141_78_85 or k141_85_131.
- 4-Hydroxybenzoate [cytosol] + H+ [periplasm] => 4-Hydroxybenzoate [periplasm] + H+ [cytosol]. 4-hydroxybenzoate transport out via antiporter, encoded by k141_212_41 and k141_212_42.
- 4-Hydroxybenzoate [periplasm] + H+ [periplasm] => 4-Hydroxybenzoate [cytosol] + H+ [cytosol]. UHBZ1t LPAREN pp RPAREN, encoded by k141_87_51.
- ATP [cytosol] + H2O [cytosol] + (2R,4S)-2-methyl-2,3,3,4-tetrahydroxytetrahydrofuran [periplasm] => ADP [cytosol] + H+ [cytosol] + (2R,4S)-2-methyl-2,3,3,4-tetrahydroxytetrahydrofuran [cytosol] + Phosphate [cytosol]. Autoinducer-2 ABC transporter, encoded by k141_241_19 and k141_241_20 and k141_241_21 and k141_241_22.
- (2R,4S)-2-methyl-2,3,3,4-tetrahydroxytetrahydrofuran [cytosol] => (2R,4S)-2-methyl-2,3,3,4-tetrahydroxytetrahydrofuran [periplasm]. Quorum signal AI-2 exporter, encoded by k141_170_19.
- L-Alanine [periplasm] + ATP [cytosol] + H2O [cytosol] => ADP [cytosol] + L-Alanine [cytosol] + H+ [cytosol] + Phosphate [cytosol]. L-alanine transport via ABC system (periplasm), encoded by (k141_188_116 and k141_188_117 and k141_188_118 and k141_87_23) or (k141_188_116 and k141_188_117 and k141_188_118 and k141_188_119 and k141_188_120) or (k141_188_116 and k141_188_117 and k141_188_118 and k141_188_119 and k141_188_122).
- L-Alanine [cytosol] => L-Alanine [periplasm]. L-alanine export via facilited diffusion, encoded by k141_65_16.
- L-Alanine [periplasm] + H+ [periplasm] => L-Alanine [cytosol] + H+ [cytosol]. L-alanine transport in via proton symport (periplasm), encoded by k141_150_32 or k141_251_12 or k141_61_78.
- L-Alanine [periplasm] + Sodium [periplasm] => L-Alanine [cytosol] + Sodium [cytosol]. L-alanine transport in via sodium symport (periplasm), encoded by k141_4_132.
- L-Arabinose [periplasm] + ATP [cytosol] + H2O [cytosol] => ADP [cytosol] + L-Arabinose [cytosol] + H+ [cytosol] + Phosphate [cytosol]. L-arabinose transport via ABC system (periplasm) (EC 3.6.3.17), encoded by k141_192_280 and k141_192_281 and k141_192_282.
- L-Arabinose [cytosol] + H+ [periplasm] => L-Arabinose [periplasm] + H+ [cytosol]. L-arabinose transport via proton antiport (periplasm), encoded by k141_217_4.
- L-Arabinose [periplasm] + H+ [periplasm] => L-Arabinose [cytosol] + H+ [cytosol]. L-arabinose transport via proton symport (periplasm), encoded by k141_189_26.
- 1,5-Diaminopentane [cytosol] + H+ [periplasm] + L-Lysine [periplasm] => 1,5-Diaminopentane [periplasm] + H+ [cytosol] + L-Lysine [cytosol]. Lysine/Cadaverine antiporter (periplasm), encoded by k141_251_14.
- H+ [periplasm] + L-Lysine [cytosol] => H+ [cytosol] + L-Lysine [periplasm]. L-lysine transport out via proton antiport (cytoplasm to periplasm), encoded by k141_252_107 or k141_78_61.
- ATP [cytosol] + H2O [cytosol] + L-Lysine [periplasm] => ADP [cytosol] + H+ [cytosol] + L-Lysine [cytosol] + Phosphate [cytosol]. L-lysine transport via ABC system (periplasm) (EC 3.6.3.21), encoded by (k141_192_296 and k141_212_2) or (k141_27_61 and k141_27_62 and k141_27_63) or (k141_212_2 and k141_252_92 and k141_27_63 and k141_27_65) or (k141_252_91 and k141_27_61 and k141_27_62 and k141_27_63) or (k141_27_61 and k141_27_62 and k141_27_63 and k141_27_65).
- H+ [periplasm] + L-Lysine [periplasm] => H+ [cytosol] + L-Lysine [cytosol]. L-lysine transport in via proton symport (periplasm), encoded by k141_270_98.
- Cadmium [cytosol] + H+ [periplasm] + Potassium [periplasm] => Cadmium [periplasm] + H+ [cytosol] + Potassium [cytosol]. Cadmium (Cd+2) transport out via proton antiport (periplasm), encoded by k141_84_17 or k141_84_185 or (k141_66_46 and k141_84_185).
- Potassium [cytosol] + Ammonium [periplasm] => Potassium [periplasm] + Ammonium [cytosol]. Ammonium transport out via K+ antiport (periplasm), encoded by k141_45_41.
- Co2+ [cytosol] + H+ [periplasm] + Potassium [periplasm] => Co2+ [periplasm] + H+ [cytosol] + Potassium [cytosol]. Cobalt transport out via proton antiporter (periplasm), encoded by k141_84_17 or k141_84_185 or (k141_66_46 and k141_84_185).
- Fe2+ [cytosol] + H+ [periplasm] + Potassium [periplasm] => Fe2+ [periplasm] + H+ [cytosol] + Potassium [cytosol]. Iron(II) transport out via antiport (periplasm), encoded by k141_84_185 or (k141_66_46 and k141_84_185).
- Fe2+ [periplasm] + GTP [cytosol] + H2O [cytosol] => Fe2+ [cytosol] + GDP [cytosol] + H+ [cytosol] + Phosphate [cytosol]. Iron (II) transport via ABC system (GTP) (periplasm), encoded by k141_188_69.
- ATP [cytosol] + H2O [cytosol] + Potassium [periplasm] => ADP [cytosol] + H+ [periplasm] + Potassium [cytosol] + Phosphate [cytosol]. H+/K+ gastric/non-gastric P-ATPase and ABC ATPase (periplasm) (EC 3.6.3.10, 3.6.3.12), encoded by k141_84_80 and k141_84_81 and k141_84_82.
- H+ [periplasm] + Potassium [periplasm] + Nickel [cytosol] => H+ [cytosol] + Potassium [cytosol] + Nickel [periplasm]. Nickel transport out via antiport (periplasm), encoded by k141_84_17 or k141_84_185 or (k141_66_46 and k141_84_185).
- H+ [periplasm] + Potassium [periplasm] + Zinc [cytosol] => H+ [cytosol] + Potassium [cytosol] + Zinc [periplasm]. Zinc transport out via antiport (periplasm), encoded by k141_84_17 or k141_84_185 or (k141_66_46 and k141_84_185).
- ATP [cytosol] + Choline [periplasm] + H2O [cytosol] => ADP [cytosol] + Choline [cytosol] + H+ [cytosol] + Phosphate [cytosol]. Choline transport via ABC system (periplasm), encoded by (k141_112_10 and k141_112_11) or (k141_65_6 and k141_65_7) or (k141_112_10 and k141_112_11 and k141_112_9) or (k141_112_10 and k141_112_11 and k141_112_8 and k141_112_9).
- Choline [cytosol] + H+ [periplasm] => Choline [periplasm] + H+ [cytosol]. Choline transport via proton antiport (periplasm), encoded by k141_10_4.
- Choline [periplasm] + H+ [periplasm] => Choline [cytosol] + H+ [cytosol]. Choline transport via proton symport (periplasm), encoded by k141_192_185 or k141_87_9.
- Choline [periplasm] + Sodium [periplasm] => Choline [cytosol] + Sodium [cytosol]. Choline  sodium cotransport, encoded by k141_236_3.
- ATP [cytosol] + D-Carnitine [periplasm] + H2O [cytosol] => ADP [cytosol] + D-Carnitine [cytosol] + H+ [cytosol] + Phosphate [cytosol]. D-carnitine transport via ABC system (periplasm), encoded by k141_65_5 and k141_65_6 and k141_65_7.
- D-Carnitine [cytosol] + L-Carnitine [periplasm] => D-Carnitine [periplasm] + L-Carnitine [cytosol]. L-carnitine/D-carnitine antiporter (periplasm), encoded by k141_4_97.
- D-Carnitine [periplasm] + H+ [periplasm] => D-Carnitine [cytosol] + H+ [cytosol]. D-carnitine outward transport (H+ antiport), encoded by k141_179_11.
- ATP [cytosol] + Chromate [periplasm] + H2O [cytosol] => ADP [cytosol] + Chromate [cytosol] + H+ [cytosol] + Phosphate [cytosol]. Chromate transport via ABC system (periplasm), encoded by k141_143_81 and k141_143_82 and k141_143_83 and k141_66_49.
- Chromate [cytosol] + H+ [periplasm] => Chromate [periplasm] + H+ [cytosol]. Chromate transport out via proton antiport (cytoplasm to periplasm), no gene assigned.
- ATP [cytosol] + L-Cysteine [cytosol] + H2O [cytosol] => ADP [cytosol] + L-Cysteine [periplasm] + H+ [cytosol] + Phosphate [cytosol]. L-cysteine export via ABC system (cytoplasm to periplasm) (EC 3.6.3.21), encoded by k141_59_22 and k141_59_23.
- ATP [cytosol] + L-Cysteine [periplasm] + H2O [cytosol] => ADP [cytosol] + L-Cysteine [cytosol] + H+ [cytosol] + Phosphate [cytosol]. L-cysteine uptake via ABC system (periplasm) (EC 3.6.3.21), encoded by k141_192_295 and k141_192_296 and k141_192_298.
- L-Cysteine [cytosol] => L-Cysteine [periplasm]. L-cysteine export via facilitated transport, encoded by k141_217_15 or k141_38_10.
- D Arabinose [periplasm] + ATP [cytosol] + H2O [cytosol] => ADP [cytosol] + D Arabinose [cytosol] + H+ [cytosol] + Phosphate [cytosol]. D-arabinose transport via ABC system (periplasm), encoded by k141_192_280 and k141_192_281 and k141_192_282.
- D Arabinose [cytosol] + H+ [periplasm] => D Arabinose [periplasm] + H+ [cytosol]. D-arabinose transport via proton antiport (periplasm), encoded by k141_217_4.
- D Arabinose [periplasm] + H+ [periplasm] => D Arabinose [cytosol] + H+ [cytosol]. D-arabinose transport via proton symport (periplasm), encoded by k141_189_26.
- Formate [periplasm] + H+ [periplasm] => Formate [cytosol] + H+ [cytosol]. Formate transport via proton symport (uptake only, periplasm), encoded by k141_143_18 or k141_27_103 or k141_59_5.
- Formate [cytosol] => Formate [periplasm]. Formate transport via diffusion (cytoplasm to periplasm), encoded by k141_143_18 or k141_59_5.
- Formate [cytosol] + Oxalate [periplasm] <=> Formate [periplasm] + Oxalate [cytosol]. Oxalate:Formate antiporter (periplasm), encoded by k141_85_10.
- ATP [cytosol] + Glycine betaine [periplasm] + H2O [cytosol] => ADP [cytosol] + Glycine betaine [cytosol] + H+ [cytosol] + Phosphate [cytosol]. Glycine betaine transport via ABC system (periplasm), encoded by (k141_112_10 and k141_112_11) or (k141_65_6 and k141_65_7) or (k141_112_10 and k141_112_11 and k141_112_9) or (k141_65_5 and k141_65_6 and k141_65_7) or (k141_112_10 and k141_112_11 and k141_112_8 and k141_112_9).
- Glycine betaine [cytosol] + H+ [periplasm] => Glycine betaine [periplasm] + H+ [cytosol]. Glycine betaine transport via proton antiport (periplasm), encoded by k141_10_4.
- Glycine betaine [periplasm] + H+ [periplasm] => Glycine betaine [cytosol] + H+ [cytosol]. Glycine betaine transport via proton symport (periplasm), encoded by k141_179_11 or k141_192_185.
- Glycine betaine [periplasm] + Sodium [periplasm] => Glycine betaine [cytosol] + Sodium [cytosol]. Betaine transport  sodium symport, encoded by k141_236_3.
- Glycine [periplasm] + H+ [periplasm] => Glycine [cytosol] + H+ [cytosol]. Glycine transport in via proton symport (periplasm), encoded by k141_150_32 or k141_192_185 or k141_61_78.
- Glycine [cytosol] <=> Glycine [periplasm]. Glycine transport via facillitated diffusion, encoded by k141_66_59.
- Glycine [periplasm] + Sodium [periplasm] => Glycine [cytosol] + Sodium [cytosol]. Glycine transport in via sodium symport (periplasm), encoded by k141_4_132.
- Guanosine [periplasm] + H+ [periplasm] => Guanosine [cytosol] + H+ [cytosol]. Guanosine transport in via proton symport (periplasm), encoded by k141_56_10.
- Guanosine [cytosol] + H+ [periplasm] => Guanosine [periplasm] + H+ [cytosol]. Guanosine transport out via proton antiport (periplasm), encoded by k141_144_42.
- ATP [cytosol] + Reduced glutathione [cytosol] + H2O [cytosol] => ADP [cytosol] + Reduced glutathione [periplasm] + H+ [cytosol] + Phosphate [cytosol]. Glutathione export via ABC system (cytoplasm to periplasm), encoded by k141_45_43 or (k141_59_22 and k141_59_23).
- ATP [cytosol] + Reduced glutathione [periplasm] + H2O [cytosol] => ADP [cytosol] + Reduced glutathione [cytosol] + H+ [cytosol] + Phosphate [cytosol]. Reduced glutathione via ABC system (periplasm), encoded by k141_252_58 and k141_252_59 and k141_252_60 and k141_252_61.
- ATP [cytosol] + H2O [cytosol] + L-Isoleucine [periplasm] => ADP [cytosol] + H+ [cytosol] + L-Isoleucine [cytosol] + Phosphate [cytosol]. L-isoleucine transport via ABC system (periplasm), encoded by (k141_188_116 and k141_188_117 and k141_188_118 and k141_188_122) or (k141_212_2 and k141_212_3 and k141_212_5 and k141_212_6) or (k141_188_116 and k141_188_117 and k141_188_118 and k141_188_119 and k141_188_120) or (k141_188_116 and k141_188_117 and k141_188_118 and k141_188_119 and k141_188_122).
- H+ [periplasm] + L-Isoleucine [cytosol] => H+ [cytosol] + L-Isoleucine [periplasm]. L-isoleucine transport out via proton antiport (periplasm), encoded by k141_61_8.
- H+ [periplasm] + L-Isoleucine [periplasm] => H+ [cytosol] + L-Isoleucine [cytosol]. L-isoleucine reversible transport via proton symport (periplasm), encoded by k141_263_34.
- H+ [periplasm] + Inosine [periplasm] => H+ [cytosol] + Inosine [cytosol]. Inosine transport in via proton symport (periplasm), encoded by k141_143_101 or k141_26_29 or k141_56_10.
- H+ [periplasm] + Inosine [cytosol] => H+ [cytosol] + Inosine [periplasm]. Inosine transport out via proton antiport (perisplasm), encoded by k141_144_42.
- H+ [periplasm] + Lactose [cytosol] => H+ [cytosol] + Lactose [periplasm]. Lactose transport via proton aniport (periplasm), encoded by k141_217_4 or k141_270_84.
- H+ [periplasm] + Lactose [periplasm] => H+ [cytosol] + Lactose [cytosol]. Lactose transport via proton symport (periplasm), encoded by k141_87_41.
- ATP [cytosol] + H2O [cytosol] + L-Leucine [periplasm] => ADP [cytosol] + H+ [cytosol] + L-Leucine [cytosol] + Phosphate [cytosol]. L-leucine transport via ABC system (periplasm), encoded by (k141_188_116 and k141_188_117 and k141_188_118 and k141_188_119) or (k141_188_116 and k141_188_117 and k141_188_118 and k141_188_122) or (k141_188_116 and k141_188_117 and k141_188_118 and k141_87_23) or (k141_212_2 and k141_212_3 and k141_212_5 and k141_212_6) or (k141_188_116 and k141_188_117 and k141_188_118 and k141_188_119 and k141_188_120) or (k141_188_116 and k141_188_117 and k141_188_118 and k141_188_119 and k141_188_122).
- H+ [periplasm] + L-Leucine [cytosol] => H+ [cytosol] + L-Leucine [periplasm]. L-leucine transport out via proton antiport (periplasm), encoded by k141_192_182 or k141_61_8.
- H+ [periplasm] + L-Leucine [periplasm] => H+ [cytosol] + L-Leucine [cytosol]. L-leucine reversible transport via proton symport (periplasm), encoded by k141_263_34.
- H+ [periplasm] + Melibiose [periplasm] => H+ [cytosol] + Melibiose [cytosol]. Melibiose transport in via symport (periplasm), encoded by k141_179_1 or k141_66_5 or k141_87_41.
- H+ [periplasm] + Melibiose [cytosol] => H+ [cytosol] + Melibiose [periplasm]. Melibiose transport in via antiport (periplasm), encoded by k141_217_4.
- ATP [cytosol] + H2O [cytosol] + L-Methionine [periplasm] => ADP [cytosol] + H+ [cytosol] + L-Methionine [cytosol] + Phosphate [cytosol]. L-methionine transport via ABC system (periplasm), encoded by (k141_176_6 and k141_176_7) or (k141_176_5 and k141_176_6 and k141_176_7) or (k141_212_2 and k141_212_3 and k141_212_5 and k141_212_6).
- H+ [periplasm] + L-Methionine [cytosol] => H+ [cytosol] + L-Methionine [periplasm]. L-methionine tranport out via proton antiport (periplasm), encoded by k141_192_182 or k141_61_8.
- Manganese [cytosol] => Manganese [periplasm]. Manganese transport in via permease (no H+), encoded by k141_192_205.
- H+ [periplasm] + Manganese [periplasm] => H+ [cytosol] + Manganese [cytosol]. Manganese (Mn+2) transport in via proton symport (periplasm), encoded by k141_26_27 or (k141_213_6 and k141_213_7 and k141_213_8).
- ATP [cytosol] + H2O [cytosol] + Protoheme [periplasm] => ADP [cytosol] + H+ [cytosol] + Protoheme [cytosol] + Phosphate [cytosol]. Protoheme transport via ABC system  periplasm to cytosol, encoded by k141_122_6 and k141_180_23 and k141_180_27 and k141_180_28.
- ATP [cytosol] + H2O [cytosol] + Protoheme [cytosol] => ADP [cytosol] + H+ [cytosol] + Protoheme [periplasm] + Phosphate [cytosol]. Protoheme transport via ABC system (periplasm) (EC 3.6.3.41), encoded by (k141_270_55 and k141_270_56 and k141_270_57) or (k141_270_55 and k141_270_56 and k141_270_57 and k141_270_58 and k141_270_59).
- H+ [periplasm] + L-Phenylalanine [periplasm] => H+ [cytosol] + L-Phenylalanine [cytosol]. L-phenylalanine reversible transport via proton symport (periplasm), encoded by k141_188_135 or k141_4_26 or k141_57_61 or k141_84_184.
- L-Phenylalanine [cytosol] => L-Phenylalanine [periplasm]. L-phenylalanine transport out (periplasm), encoded by k141_57_61.
- H+ [periplasm] + L-Serine [periplasm] => H+ [cytosol] + L-Serine [cytosol]. L-serine reversible transport via proton symport (periplasm), encoded by k141_189_69 or k141_221_48.
- L-Serine [cytosol] => L-Serine [periplasm]. L-serine export via facilitated transport, encoded by k141_217_15.
- Sodium [periplasm] + L-Serine [periplasm] => Sodium [cytosol] + L-Serine [cytosol]. L-serine via sodium symport (periplasm), encoded by k141_221_19.
- ATP [cytosol] + H2O [cytosol] + Spermidine [periplasm] => ADP [cytosol] + H+ [cytosol] + Phosphate [cytosol] + Spermidine [cytosol]. Spermidine transport via ABC system (periplasm) (EC 3.6.3.31), encoded by (k141_252_87 and k141_264_33) or (k141_57_32 and k141_57_33) or (k141_57_32 and k141_57_33 and k141_57_35) or (k141_264_33 and k141_264_34 and k141_264_35 and k141_264_36) or (k141_57_32 and k141_57_33 and k141_57_34 and k141_57_35).
- H+ [periplasm] + Spermidine [cytosol] => H+ [cytosol] + Spermidine [periplasm]. Spermidine transport out via proton antiport (periplasm), encoded by k141_170_20 and k141_170_21.
- ATP [cytosol] + H2O [cytosol] + L-Threonine [periplasm] => ADP [cytosol] + H+ [cytosol] + Phosphate [cytosol] + L-Threonine [cytosol]. L-threonine transport via ABC system (periplasm), encoded by (k141_188_116 and k141_188_117 and k141_188_118 and k141_188_119 and k141_188_120) or (k141_188_116 and k141_188_117 and k141_188_118 and k141_188_119 and k141_188_122).
- H+ [periplasm] + L-Threonine [cytosol] => H+ [cytosol] + L-Threonine [periplasm]. L-threonine efflux transport via proton antiport (periplasm), encoded by k141_150_61 or k141_252_42.
- H+ [periplasm] + L-Threonine [periplasm] => H+ [cytosol] + L-Threonine [cytosol]. L-threonine reversible transport via proton symport (periplasm), encoded by k141_221_48.
- Sodium [periplasm] + L-Threonine [periplasm] => Sodium [cytosol] + L-Threonine [cytosol]. L-threonine  via sodium symport (periplasm), encoded by k141_221_19.
- H+ [periplasm] + L-Tryptophan [periplasm] => H+ [cytosol] + L-Tryptophan [cytosol]. L-tryptophan reversible transport via proton symport (periplasm), encoded by k141_188_135 or k141_221_89 or k141_24_38 or k141_4_26 or k141_57_61.
- L-Tryptophan [cytosol] => L-Tryptophan [periplasm]. L-tryptophan transport out (periplasm), encoded by k141_57_61.
- H+ [periplasm] + L-Tyrosine [periplasm] => H+ [cytosol] + L-Tyrosine [cytosol]. L-tyrosine reversible transport via proton symport (periplasm), encoded by k141_188_135 or k141_192_288 or k141_4_26 or k141_57_61 or k141_84_184.
- L-Tyrosine [cytosol] => L-Tyrosine [periplasm]. L-tyrosine transport out (periplasm), encoded by k141_57_61.
- ATP [cytosol] + H2O [cytosol] + L-Valine [periplasm] => ADP [cytosol] + H+ [cytosol] + Phosphate [cytosol] + L-Valine [cytosol]. L-valine transport via ABC system (periplasm), encoded by (k141_188_116 and k141_188_117 and k141_188_118 and k141_188_122) or (k141_212_2 and k141_212_3 and k141_212_5 and k141_212_6) or (k141_188_116 and k141_188_117 and k141_188_118 and k141_188_119 and k141_188_120) or (k141_188_116 and k141_188_117 and k141_188_118 and k141_188_119 and k141_188_122).
- H+ [periplasm] + L-Valine [cytosol] => H+ [cytosol] + L-Valine [periplasm]. L-valine transport out via proton antiport (periplasm), encoded by k141_61_8 or (k141_65_2 and k141_65_3).
- H+ [periplasm] + L-Valine [periplasm] => H+ [cytosol] + L-Valine [cytosol]. L-valine reversible transport via proton symport (periplasm), encoded by k141_263_34 or (k141_65_2 and k141_65_3).